SRR9220650.asm1 (Gibbons-Lab/2021_microbiome_course_data): Secondary transporters
Organism: an organism or community that the file does not name
8 reactions and 10 genes.
The model file names no subsystems; reactions are grouped by the subsystem or pathway that their identifiers have in BiGG, VMH, KEGG or MetaCyc, so a group may be only a fragment of its pathway.

- Calcium [cytosol] + Sodium [extracellular space] <=> Calcium [extracellular space] + Sodium [cytosol]. CAt6, encoded by k141_28_74. Rhea 29255, 29256; MetaNetX MNXR96460.
- 2-Dehydro-3-deoxy-D-gluconate [extracellular space] + H+ [extracellular space] => 2-Dehydro-3-deoxy-D-gluconate [cytosol] + H+ [cytosol]. 2-dehydro-3-deoxy-D-gluconate transport via proton symport, reversible, encoded by k141_46_61. Rhea 29943, 29944; MetaNetX MNXR138207.
- Beta D-Galactose [extracellular space] + H+ [extracellular space] => Beta D-Galactose [cytosol] + H+ [cytosol]. GALt2_3, no gene assigned.
- H+ [extracellular space] + Sodium [extracellular space] => H+ [cytosol] + Sodium [cytosol]. NAt6, encoded by k141_28_14 or k141_77_389.
- H+ [extracellular space] + D-Sorbitol [extracellular space] => H+ [cytosol] + D-Sorbitol [cytosol]. D sorbitol transport in via proton symport, encoded by k141_146_103. MetaNetX MNXR104291.
- Uracil [extracellular space] + Xanthine [extracellular space] => Uracil [cytosol] + Xanthine [cytosol]. XANt3, encoded by k141_18_179.
- L-Aspartate [extracellular space] + Sodium [extracellular space] => L-Aspartate [cytosol] + Sodium [cytosol]. Major Facilitator(MFS) TCDB:2.A.18.6.3, encoded by k141_142_231 or k141_152_57 or k141_18_112. MetaNetX MNXR96086.
- Sodium [extracellular space] + Phosphate [extracellular space] => Sodium [cytosol] + Phosphate [cytosol]. Major Facilitator(MFS) TCDB:2.A.1.14.6, encoded by k141_152_136. MetaNetX MNXR102849.

Genes: k141_28_74, k141_46_61, k141_28_14, k141_77_389, k141_146_103, k141_18_179, k141_142_231, k141_152_57, k141_18_112, k141_152_136